502393.12 (emmamglass/ProbioticsAndWomensHealth): Glycolysis / Gluconeogenesis
Organism: Gemelliphila asaccharolytica
23 reactions and 26 genes.
The model file names no subsystems; reactions are grouped by the subsystem or pathway that their identifiers have in BiGG, VMH, KEGG or MetaCyc, so a group may be only a fragment of its pathway.
Gene identifiers with a prefix, such as gsa:FOC50_02730, appear to be sequence matches in KEGG and can belong to other species.

reaction | equation | compartment | EC | gene rule | PMID
rxn38257_c: 3-PGK | 3-Phosphoglycerate + ATP ⇌ 1,3-Bisphospho-D-glycerate + ADP | cytosol | 2.7.2.3 | gsa:FOC50_02730 | -
rxn38113_c: 3-phosphoglyceraldehyde dehydrogenase | NAD + Phosphate + Glyceraldehyde3-phosphate ⇌ NADH + H+ + 1,3-Bisphospho-D-glycerate | cytosol | 1.2.1.12, 1.2.1.59 | gha:NCTC10459_01503 | -
rxn31329_c: Enzyme N6-(Dihydrolipoyl)Lysine:Nad+ Oxidoreductase; Dihydrolipoyl Dehydrogenase | Dihydrolipoamide-E + NAD ⇌ Enzyme N6-(lipoyl)lysine + NADH + H+ | cytosol | 1.8.1.4 | tte:TTE1674 or gsa:FOC50_05850 | -
rxn33867_c: Phosphoglucomutase | Glucose-1-phosphate ⇌ D-glucose-6-phosphate | cytosol | 5.4.2.2, 5.4.2.5 | got:AXE85_07020 or sll:SLITO_v1c08020 | -
rxn34220_c: Glucose-6-Phosphate Isomerase | D-glucose-6-phosphate ⇌ beta-D-Glucose 6-phosphate | cytosol | 5.1.3.15, 5.3.1.9 | eio:H9L01_02140 or gmo:NCTC11323_01257 | -
rxn33486_c: Glucose-6-Phosphate Isomerase | beta-D-Glucose 6-phosphate ⇌ D-fructose-6-phosphate | cytosol | 5.3.1.9 | eio:H9L01_02140 or gmo:NCTC11323_01257 | -
rxn33404_c: Glucokinase | beta-D-Glucose + ATP ⇌ ADP + H+ + beta-D-Glucose 6-phosphate | cytosol | 2.7.1.1, 2.7.1.2 | asf:SFBM_0287 | -
rxn34240_c: (S)-Lactate:NAD+ oxidoreductase | L-Lactate + NAD ⇌ NADH + Pyruvate + H+ | cytosol | 1.1.1.27 | got:AXE85_00720 | -
rxn35242_c: ATP:pyruvate 2-O-phosphotransferase | ADP + Phosphoenolpyruvate + H+ ⇌ ATP + Pyruvate | cytosol | 2.7.1.40 | gmo:NCTC11323_01616 or gmo:NCTC11323_00387 | -
rxn31361_c: pyruvate dehydrogenase E1 component alpha subunit | Pyruvate + TPP + H+ → 2-Hydroxyethyl-ThPP + CO2 | cytosol | 1.2.4.1, 2.2.1.6, 4.1.1.1 | got:AXE85_07645 or gsa:FOC50_05835 | -
rxn34254_c: 2-(alpha-Hydroxyethyl)thiamine diphosphate:lipoamide | Lipoamide + 2-Hydroxyethyl-ThPP ⇌ TPP + S-Acetyldihydrolipoamide | cytosol | 1.2.4.1 | got:AXE85_07645 or gsa:FOC50_05835 | -
rxn38077_c: DIHYDLIPACETRANS-RXN | Dihydrolipoamide + Acetyl-CoA ⇌ S-Acetyldihydrolipoamide + CoA | cytosol | 2.3.1.12 | dor:Desor_4331 or got:AXE85_07640 | -
rxn35453_c: pyruvate synthase | 2 Oxidizedferredoxin + CoA + Pyruvate ⇌ 2 Reducedferredoxin + CO2 + Acetyl-CoA + H+ | cytosol | 1.2.7.-, 1.2.7.1 | gmo:NCTC11323_00409 or got:AXE85_06245 | -
rxn38359_c: ATP:alpha-D-glucose 6-phosphotransferase | ALPHA-D-GLUCOSE + ATP ⇌ ADP + H+ + 6-O-phosphonato-alpha-D-glucopyranose | cytosol | 2.7.1.1, 2.7.1.2 | asf:SFBM_0287 | -
rxn38399_c: RXN-6182 | 6-O-phosphonato-alpha-D-glucopyranose ⇌ 6-O-phosphonato-beta-D-fructofuranose | cytosol | 5.3.1.9 | eio:H9L01_02140 or gmo:NCTC11323_01257 | -
rxn38004_c: 6-phosphofructokinase | ATP + 6-O-phosphonato-beta-D-fructofuranose ⇌ ADP + H+ + 1,6-di-O-phosphonato-beta-D-fructofuranose | cytosol | 2.7.1.11 | gsa:FOC50_04905 | -
rxn38097_c: 1,6-Diphosphofructose aldolase | 1,6-di-O-phosphonato-beta-D-fructofuranose ⇌ Glycerone-phosphate + Glyceraldehyde3-phosphate | cytosol | 4.1.2.13 | pmic:NW74_07410 | -
rxn33035_c: Triosephosphate Isomerase | Glyceraldehyde3-phosphate ⇌ Glycerone-phosphate | cytosol | 5.3.1.1 | gsa:FOC50_02725 | -
rxn30665_c: D-fructose 1,6-diphosphatase | H2O + 1,6-di-O-phosphonato-beta-D-fructofuranose ⇌ Phosphate + 6-O-phosphonato-beta-D-fructofuranose | cytosol | 3.1.3.11 | geq:CG018_03970 | -
rxn35234_c: 2-Phospho-D-glycerate 2,3-phosphomutase | 3-Phosphoglycerate ⇌ 2-Phospho-D-glycerate | cytosol | 5.4.2.1, 5.4.2.11, 5.4.2.12 | gmo:NCTC11323_00856 | -
rxn37953_c: 14-3-2-protein | 2-Phospho-D-glycerate ⇌ H2O + Phosphoenolpyruvate | cytosol | 4.2.1.11 | gha:NCTC10459_01500 | -
rxn38034_c: ALCOHOL-DEHYDROG-RXN | Ethanol + NAD ⇌ NADH + H+ + Acetaldehyde | cytosol | 1.1.1.1, 1.1.1.71 | got:AXE85_01295 | -
rxn31362_c: Aldehyde Dehydrogenase, Putative (Aldh) | Acetaldehyde + H2O + NAD ⇌ Acetate + NADH + 2 H+ | cytosol | 1.2.1.3, 1.2.1.5 | dho:Dia5BBH33_15200 | -

Genes: gsa:FOC50_02730, dho:Dia5BBH33_15200, eio:H9L01_02140, gmo:NCTC11323_01257, gmo:NCTC11323_01616, gmo:NCTC11323_00387, dor:Desor_4331, got:AXE85_07640, tte:TTE1674, gsa:FOC50_05850, pmic:NW74_07410, got:AXE85_07645, gsa:FOC50_05835, got:AXE85_07020, sll:SLITO_v1c08020, gha:NCTC10459_01503, gsa:FOC50_04905, gha:NCTC10459_01500, got:AXE85_00720, asf:SFBM_0287, gsa:FOC50_02725, gmo:NCTC11323_00409, got:AXE85_06245, gmo:NCTC11323_00856, geq:CG018_03970, got:AXE85_01295